One subsystem of Flavobacterium_sp_A33_bc77_testmultiplegenomes (TheMEMOLab/SalmonMicrobialGenomeAtlas_SMGA), a genome-scale metabolic model of an organism or community that the file does not name: 96 reactions and 19 genes.

- 10-methyl-3-hydroxy-dodecanoyl-ACP => 10-methyl-trans-dodec-2-enoyl-ACP + H2O in the cytosol. 10-methyl-3-hydroxy-dodecanoyl-ACP hydro-lyase, encoded by Flavobacterium_sp._A33_bc77__testmultiplegenomes.RAST.CDS.730 or Flavobacterium_sp._A33_bc77__testmultiplegenomes.RAST.CDS.655.
- 10-methyl-trans-dodec-2-enoyl-ACP + H+ + NADH => 10-methyl-dodecanoyl-ACP + NAD+ in the cytosol. 10-methyl-trans-dodec-2-enoyl-ACPNAD+ oxidoreductase (A-specific), encoded by Flavobacterium_sp._A33_bc77__testmultiplegenomes.RAST.CDS.1250.
- 11-methyl-3-hydroxy-dodecanoyl-ACP => 11-methyl-trans-dodec-2-enoyl-ACP + H2O in the cytosol. 11-methyl-3-hydroxy-dodecanoyl-ACP hydro-lyase, encoded by Flavobacterium_sp._A33_bc77__testmultiplegenomes.RAST.CDS.655 or Flavobacterium_sp._A33_bc77__testmultiplegenomes.RAST.CDS.730.
- 11-methyl-trans-dodec-2-enoyl-ACP + H+ + NADH => 11-methyl-dodecanoyl-ACP + NAD+ in the cytosol. 11-methyl-trans-dodec-2-enoyl-ACPNAD+ oxidoreductase (A-specific), encoded by Flavobacterium_sp._A33_bc77__testmultiplegenomes.RAST.CDS.1250.
- (R)-3-hydroxy-cis-dodec-5-enoyl-[acyl-carrier protein] => H2O + trans-3-cis-5-dodecenoyl-[acyl-carrier protein] in the cytosol. 3-hydroxyacyl-[acyl-carrier-protein] dehydratase (n-C12:1) (EC 4.2.1.61), encoded by Flavobacterium_sp._A33_bc77__testmultiplegenomes.RAST.CDS.655 or Flavobacterium_sp._A33_bc77__testmultiplegenomes.RAST.CDS.730.
- (R)-3-hydroxy-cis-myristol-7-eoyl-[acyl-carrier protein] => H2O + trans-3-cis-7-myristoleoyl-[acyl-carrier protein] in the cytosol. 3-hydroxyacyl-[acyl-carrier-protein] dehydratase (n-C14:1) (EC 4.2.1.61), encoded by Flavobacterium_sp._A33_bc77__testmultiplegenomes.RAST.CDS.730 or Flavobacterium_sp._A33_bc77__testmultiplegenomes.RAST.CDS.655.
- 14-methyl-3-hydroxy-hexa-decanoyl-ACP => 14-methyl-trans-hexa-dec-2-enoyl-ACP + H2O in the cytosol. 14-methyl-3-hydroxy-hexa-decanoyl-ACP hydro-lyase, encoded by Flavobacterium_sp._A33_bc77__testmultiplegenomes.RAST.CDS.655 or Flavobacterium_sp._A33_bc77__testmultiplegenomes.RAST.CDS.730.
- 14-methyl-trans-hexa-dec-2-enoyl-ACP + H+ + NADH => 14-methyl-hexa-decanoyl-ACP + NAD+ in the cytosol. 14-methyl-trans-hexa-dec-2-enoyl-ACPNAD+ oxidoreductase (A-specific), encoded by Flavobacterium_sp._A33_bc77__testmultiplegenomes.RAST.CDS.1250.
- 15-methyl-3-hydroxy-hexa-decanoyl-ACP => 15-methyl-trans-hexa-dec-2-enoyl-ACP + H2O in the cytosol. 15-methyl-3-hydroxy-hexa-decanoyl-ACP hydro-lyase, encoded by Flavobacterium_sp._A33_bc77__testmultiplegenomes.RAST.CDS.655 or Flavobacterium_sp._A33_bc77__testmultiplegenomes.RAST.CDS.730.
- 15-methyl-trans-hexa-dec-2-enoyl-ACP + H+ + NADH => 15-methyl-hexa-decanoyl-ACP + NAD+ in the cytosol. 15-methyl-trans-hexa-dec-2-enoyl-ACPNAD+ oxidoreductase (A-specific), encoded by Flavobacterium_sp._A33_bc77__testmultiplegenomes.RAST.CDS.1250.
- 4-methyl-3-hydroxy-hexanoyl-ACP => 4-methyl-trans-hex-2-enoyl-ACP + H2O in the cytosol. 4-methyl-3-hydroxy-hexanoyl-ACP hydro-lyase, encoded by Flavobacterium_sp._A33_bc77__testmultiplegenomes.RAST.CDS.730 or Flavobacterium_sp._A33_bc77__testmultiplegenomes.RAST.CDS.655.
- 4-methyl-trans-hex-2-enoyl-ACP + H+ + NADH => 4-methyl-hexanoyl-ACP + NAD+ in the cytosol. 4-methyl-trans-hex-2-enoyl-ACPNAD+ oxidoreductase (A-specific), encoded by Flavobacterium_sp._A33_bc77__testmultiplegenomes.RAST.CDS.1250.
- 5-methyl-3-hydroxy-hexanoyl-ACP => 5-methyl-trans-hex-2-enoyl-ACP + H2O in the cytosol. 5-methyl-3-hydroxy-hexanoyl-ACP hydro-lyase, encoded by Flavobacterium_sp._A33_bc77__testmultiplegenomes.RAST.CDS.730 or Flavobacterium_sp._A33_bc77__testmultiplegenomes.RAST.CDS.655.
- 5-methyl-trans-hex-2-enoyl-ACP + H+ + NADH => 5-methyl-hexanoyl-ACP + NAD+ in the cytosol. 5-methyl-trans-hex-2-enoyl-ACPNAD+ oxidoreductase (A-specific), encoded by Flavobacterium_sp._A33_bc77__testmultiplegenomes.RAST.CDS.1250.
- 7-methyl-3-hydroxy-octanoyl-ACP => 7-methyl-trans-oct-2-enoyl-ACP + H2O in the cytosol. 7-methyl-3-hydroxy-octanoyl-ACP hydro-lyase, encoded by Flavobacterium_sp._A33_bc77__testmultiplegenomes.RAST.CDS.730 or Flavobacterium_sp._A33_bc77__testmultiplegenomes.RAST.CDS.655.
- 7-methyl-trans-oct-2-enoyl-ACP + H+ + NADH => 7-methyl-octanoyl-ACP + NAD+ in the cytosol. 7-methyl-trans-oct-2-enoyl-ACPNAD+ oxidoreductase (A-specific), encoded by Flavobacterium_sp._A33_bc77__testmultiplegenomes.RAST.CDS.1250.
- FAD + Hexanoyl-CoA (n-C6:0CoA) <=> FADH2 + trans-Hex-2-enoyl-CoA in the cytosol. acyl-CoA dehydrogenase (hexanoyl-CoA) (EC 1.3.99.3), encoded by Flavobacterium_sp._A33_bc77__testmultiplegenomes.RAST.CDS.3096 or (Flavobacterium_sp._A33_bc77__testmultiplegenomes.RAST.CDS.89 or Flavobacterium_sp._A33_bc77__testmultiplegenomes.RAST.CDS.1789).
- (S)-3-Hydroxyhexanoyl-CoA <=> H2O + trans-Hex-2-enoyl-CoA in the cytosol. 3-hydroxyacyl-CoA dehydratase (3-hydroxyhexanoyl-CoA) (EC 4.2.1.17, 4.2.1.74), encoded by Flavobacterium_sp._A33_bc77__testmultiplegenomes.RAST.CDS.2605.
- FAD + Octanoyl-CoA (n-C8:0CoA) <=> FADH2 + trans-Oct-2-enoyl-CoA in the cytosol. acyl-CoA dehydrogenase (octanoyl-CoA) (EC 1.3.3.6, 1.3.8.7, 1.3.8.8), encoded by Flavobacterium_sp._A33_bc77__testmultiplegenomes.RAST.CDS.3096 or (Flavobacterium_sp._A33_bc77__testmultiplegenomes.RAST.CDS.89 or Flavobacterium_sp._A33_bc77__testmultiplegenomes.RAST.CDS.1789).
- (S)-3-Hydroxyoctanoyl-CoA <=> H2O + trans-Oct-2-enoyl-CoA in the cytosol. 3-hydroxyacyl-CoA dehydratase (3-hydroxyoctanoyl-CoA) (EC 4.2.1.17, 4.2.1.74), encoded by Flavobacterium_sp._A33_bc77__testmultiplegenomes.RAST.CDS.2605.
- Decanoyl-CoA (n-C10:0CoA) + FAD <=> trans-Dec-2-enoyl-CoA + FADH2 in the cytosol. acyl-CoA dehydrogenase (decanoyl-CoA) (EC 1.3.99.3), encoded by Flavobacterium_sp._A33_bc77__testmultiplegenomes.RAST.CDS.3096 or (Flavobacterium_sp._A33_bc77__testmultiplegenomes.RAST.CDS.1789 or Flavobacterium_sp._A33_bc77__testmultiplegenomes.RAST.CDS.89).
- (S)-3-Hydroxydecanoyl-CoA <=> trans-Dec-2-enoyl-CoA + H2O in the cytosol. 3-hydroxyacyl-CoA dehydratase (3-hydroxydecanoyl-CoA) (EC 4.2.1.17, 4.2.1.74), encoded by Flavobacterium_sp._A33_bc77__testmultiplegenomes.RAST.CDS.2605.
- Dodecanoyl-CoA (n-C12:0CoA) + FAD <=> trans-Dodec-2-enoyl-CoA + FADH2 in the cytosol. acyl-CoA dehydrogenase (dodecanoyl-CoA) (EC 1.3.3.6, 1.3.8.7, 1.3.8.8), encoded by Flavobacterium_sp._A33_bc77__testmultiplegenomes.RAST.CDS.3096 or (Flavobacterium_sp._A33_bc77__testmultiplegenomes.RAST.CDS.89 or Flavobacterium_sp._A33_bc77__testmultiplegenomes.RAST.CDS.1789).
- (S)-3-Hydroxydodecanoyl-CoA <=> trans-Dodec-2-enoyl-CoA + H2O in the cytosol. 3-hydroxyacyl-CoA dehydratase (3-hydroxydodecanoyl-CoA) (EC 4.2.1.17, 4.2.1.74), encoded by Flavobacterium_sp._A33_bc77__testmultiplegenomes.RAST.CDS.2605.
- H+ + NADH + trans-Dec-2-enoyl-[acyl-carrier protein] => Decanoyl-ACP (n-C10:0ACP) + NAD+ in the cytosol. enoyl-[acyl-carrier-protein] reductase (NADH) (n-C10:0) (EC 2.3.1.-), encoded by Flavobacterium_sp._A33_bc77__testmultiplegenomes.RAST.CDS.1252 or Flavobacterium_sp._A33_bc77__testmultiplegenomes.RAST.CDS.1250.
- Decanoyl-ACP (n-C10:0ACP) + H+ + Malonyl-[acyl-carrier protein] => 3-Oxododecanoyl-[acyl-carrier protein] + acyl carrier protein + CO2 in the cytosol. 3-oxoacyl-[acyl-carrier-protein] synthase (n-C12:0) (EC 2.3.1.86), encoded by Flavobacterium_sp._A33_bc77__testmultiplegenomes.RAST.CDS.654 or (Flavobacterium_sp._A33_bc77__testmultiplegenomes.RAST.CDS.2743 or Flavobacterium_sp._A33_bc77__testmultiplegenomes.RAST.CDS.2344).
- 3-Oxododecanoyl-[acyl-carrier protein] + H+ + NADPH <=> (R)-3-Hydroxydodecanoyl-[acyl-carrier protein] + NADP+ in the cytosol. 3-oxoacyl-[acyl-carrier-protein] reductase (n-C12:0) (EC 1.1.1.100, 2.3.1.-, 2.3.1.85), encoded by Flavobacterium_sp._A33_bc77__testmultiplegenomes.RAST.CDS.722.
- (R)-3-Hydroxydodecanoyl-[acyl-carrier protein] => H2O + trans-Dodec-2-enoyl-[acyl-carrier protein] in the cytosol. 3-hydroxyacyl-[acyl-carrier-protein] dehydratase (n-C12:0) (EC 2.3.1.-, 2.3.1.85, 2.3.1.86), encoded by Flavobacterium_sp._A33_bc77__testmultiplegenomes.RAST.CDS.655 or Flavobacterium_sp._A33_bc77__testmultiplegenomes.RAST.CDS.730.
- H+ + NADH + trans-Dodec-2-enoyl-[acyl-carrier protein] => Dodecanoyl-ACP (n-C12:0ACP) + NAD+ in the cytosol. enoyl-[acyl-carrier-protein] reductase (NADH) (n-C12:0) (EC 2.3.1.-), encoded by Flavobacterium_sp._A33_bc77__testmultiplegenomes.RAST.CDS.1252 or Flavobacterium_sp._A33_bc77__testmultiplegenomes.RAST.CDS.1250.
- Dodecanoyl-ACP (n-C12:0ACP) + H+ + Malonyl-[acyl-carrier protein] => 3-Oxotetradecanoyl-[acyl-carrier protein] + acyl carrier protein + CO2 in the cytosol. 3-oxoacyl-[acyl-carrier-protein] synthase (n-C14:0) (EC 2.3.1.86), encoded by Flavobacterium_sp._A33_bc77__testmultiplegenomes.RAST.CDS.654 or (Flavobacterium_sp._A33_bc77__testmultiplegenomes.RAST.CDS.2344 or Flavobacterium_sp._A33_bc77__testmultiplegenomes.RAST.CDS.2743).
- 3-Oxotetradecanoyl-[acyl-carrier protein] + H+ + NADPH <=> (R)-3-Hydroxytetradecanoyl-[acyl-carrier protein] + NADP+ in the cytosol. 3-oxoacyl-[acyl-carrier-protein] reductase (n-C14:0) (EC 1.1.1.100, 2.3.1.-, 2.3.1.85), encoded by Flavobacterium_sp._A33_bc77__testmultiplegenomes.RAST.CDS.722.
- acyl carrier protein + ATP + tetradecenoate (n-C14:1) => AMP + Diphosphate + cis-tetradec-7-enoyl-[acyl-carrier protein] (n-C14:1) in the cytosol. acyl-[acyl-carrier-protein] synthetase  (n-C14:1) (EC 6.2.1.20), encoded by Flavobacterium_sp._A33_bc77__testmultiplegenomes.RAST.CDS.2343 or Flavobacterium_sp._A33_bc77__testmultiplegenomes.RAST.CDS.653.
- acyl carrier protein + ATP + Hexadecenoate (n-C16:1) => AMP + cis-hexadec-9-enoyl-[acyl-carrier protein] (n-C16:1) + Diphosphate in the cytosol. acyl-[acyl-carrier-protein] synthetase  (n-C16:1), encoded by Flavobacterium_sp._A33_bc77__testmultiplegenomes.RAST.CDS.653 or Flavobacterium_sp._A33_bc77__testmultiplegenomes.RAST.CDS.2343.
- acyl carrier protein + ATP + laurate => AMP + Dodecanoyl-ACP (n-C12:0ACP) + Diphosphate in the cytosol. acyl-[acyl-carrier-protein] synthetase  (n-C12:0) (EC 6.2.1.), encoded by Flavobacterium_sp._A33_bc77__testmultiplegenomes.RAST.CDS.2343 or Flavobacterium_sp._A33_bc77__testmultiplegenomes.RAST.CDS.653.
- acyl carrier protein + ATP + Decanoate (n-C10:0) => AMP + Decanoyl-ACP (n-C10:0ACP) + Diphosphate in the cytosol. acyl-[acyl-carrier-protein] synthetase  (n-C10:0) (EC 6.2.1.20), encoded by Flavobacterium_sp._A33_bc77__testmultiplegenomes.RAST.CDS.2343 or Flavobacterium_sp._A33_bc77__testmultiplegenomes.RAST.CDS.653.
- 10-methyl-trans-undec-2-enoyl-ACP + H+ + NADH => 10-methyl-undecanoyl-ACP + NAD+ in the cytosol. 10-methyl-trans-undec-2-enoyl-ACPNAD+ oxidoreductase (A-specific), encoded by Flavobacterium_sp._A33_bc77__testmultiplegenomes.RAST.CDS.1250.
- 12-methyl-trans-tridec-2-enoyl-ACP + H+ + NADH => 12-methyl-tridecanoyl-ACP + NAD+ in the cytosol. 12-methyl-trans-tridec-2-enoyl-ACPNAD+ oxidoreductase (A-specific), encoded by Flavobacterium_sp._A33_bc77__testmultiplegenomes.RAST.CDS.1250.
- 12-methyl-trans-tetra-dec-2-enoyl-ACP + H+ + NADH => 12-methyl-tetra-decanoyl-ACP + NAD+ in the cytosol. 12-methyl-trans-tetra-dec-2-enoyl-ACPNAD+ oxidoreductase (A-specific), encoded by Flavobacterium_sp._A33_bc77__testmultiplegenomes.RAST.CDS.1250.
- 13-methyl-trans-tetra-dec-2-enoyl-ACP + H+ + NADH => 13-methyl-tetra-decanoyl-ACP + NAD+ in the cytosol. 13-methyl-trans-tetra-dec-2-enoyl-ACPNAD+ oxidoreductase (A-specific), encoded by Flavobacterium_sp._A33_bc77__testmultiplegenomes.RAST.CDS.1250.
- H+ + NADH + trans-Tetradec-2-enoyl-[acyl-carrier protein] => Myristoyl-ACP (n-C14:0ACP) + NAD+ in the cytosol. enoyl-[acyl-carrier-protein] reductase (NADH) (n-C14:0) (EC 2.3.1.-), encoded by Flavobacterium_sp._A33_bc77__testmultiplegenomes.RAST.CDS.1252 or Flavobacterium_sp._A33_bc77__testmultiplegenomes.RAST.CDS.1250.
- H+ + Malonyl-[acyl-carrier protein] + Myristoyl-ACP (n-C14:0ACP) => 3-Oxohexadecanoyl-[acyl-carrier protein] + acyl carrier protein + CO2 in the cytosol. 3-oxoacyl-[acyl-carrier-protein] synthase (n-C16:0) (EC 2.3.1.86), encoded by Flavobacterium_sp._A33_bc77__testmultiplegenomes.RAST.CDS.654 or (Flavobacterium_sp._A33_bc77__testmultiplegenomes.RAST.CDS.2344 or Flavobacterium_sp._A33_bc77__testmultiplegenomes.RAST.CDS.2743).
- 3-Oxohexadecanoyl-[acyl-carrier protein] + H+ + NADPH <=> R-3-hydroxypalmitoyl-[acyl-carrier protein] + NADP+ in the cytosol. 3-oxoacyl-[acyl-carrier-protein] reductase (n-C16:0) (EC 1.1.1.100, 2.3.1.-, 2.3.1.85), encoded by Flavobacterium_sp._A33_bc77__testmultiplegenomes.RAST.CDS.722.
- R-3-hydroxypalmitoyl-[acyl-carrier protein] => H2O + trans-Hexadec-2-enoyl-[acyl-carrier protein] in the cytosol. 3-hydroxyacyl-[acyl-carrier-protein] dehydratase (n-C16:0) (EC 2.3.1.-, 2.3.1.85, 2.3.1.86), encoded by Flavobacterium_sp._A33_bc77__testmultiplegenomes.RAST.CDS.730 or Flavobacterium_sp._A33_bc77__testmultiplegenomes.RAST.CDS.655.
- H+ + NADH + trans-Hexadec-2-enoyl-[acyl-carrier protein] => NAD+ + Palmitoyl-ACP (n-C16:0ACP) in the cytosol. enoyl-[acyl-carrier-protein] reductase (NADH) (n-C16:0) (EC 1.3.1.9), encoded by Flavobacterium_sp._A33_bc77__testmultiplegenomes.RAST.CDS.1252 or Flavobacterium_sp._A33_bc77__testmultiplegenomes.RAST.CDS.1250.
- H+ + Malonyl-[acyl-carrier protein] + Palmitoyl-ACP (n-C16:0ACP) => 3-Oxooctadecanoyl-[acyl-carrier protein] + acyl carrier protein + CO2 in the cytosol. 3-oxoacyl-[acyl-carrier-protein] synthase (n-C18:0) (EC 2.3.1.41), encoded by Flavobacterium_sp._A33_bc77__testmultiplegenomes.RAST.CDS.654 or (Flavobacterium_sp._A33_bc77__testmultiplegenomes.RAST.CDS.2743 or Flavobacterium_sp._A33_bc77__testmultiplegenomes.RAST.CDS.2344).
- 3-Oxooctadecanoyl-[acyl-carrier protein] + H+ + NADPH <=> (R)-3-Hydroxyoctadecanoyl-[acyl-carrier protein] + NADP+ in the cytosol. 3-oxoacyl-[acyl-carrier-protein] reductase (n-C18:0) (EC 1.1.1.100), encoded by Flavobacterium_sp._A33_bc77__testmultiplegenomes.RAST.CDS.722.
- (R)-3-Hydroxyoctadecanoyl-[acyl-carrier protein] => H2O + trans-octadec-2-enoyl-[acyl-carrier protein] in the cytosol. 3-hydroxyacyl-[acyl-carrier-protein] dehydratase (n-C18:0) (EC 2.3.1.-, 4.2.1.-, 4.2.1.61), encoded by Flavobacterium_sp._A33_bc77__testmultiplegenomes.RAST.CDS.655 or Flavobacterium_sp._A33_bc77__testmultiplegenomes.RAST.CDS.730.
- H+ + NADH + trans-octadec-2-enoyl-[acyl-carrier protein] => NAD+ + Octadecanoyl-ACP (n-C18:0ACP) in the cytosol. enoyl-[acyl-carrier-protein] reductase (NADH) (n-C18:0) (EC 1.3.1.9), encoded by Flavobacterium_sp._A33_bc77__testmultiplegenomes.RAST.CDS.1250.
- 14-methyl-trans-pentadec-2-enoyl-ACP + H+ + NADH => 14-methyl-pentadecanoyl-ACP + NAD+ in the cytosol. 14-methyl-trans-pentadec-2-enoyl-ACPNAD+ oxidoreductase (A-specific), encoded by Flavobacterium_sp._A33_bc77__testmultiplegenomes.RAST.CDS.1250.
- 4-methyl-trans-pent-2-enoyl-ACP + H+ + NADH => 4-methyl-pentanoyl-ACP + NAD+ in the cytosol. 4-methyl-trans-pent-2-enoyl-ACPNAD+ oxidoreductase (A-specific), encoded by Flavobacterium_sp._A33_bc77__testmultiplegenomes.RAST.CDS.1250.
- 6-methyl-trans-hept-2-enoyl-ACP + H+ + NADH => 6-methyl-heptanoyl-ACP + NAD+ in the cytosol. 6-methyl-trans-hept-2-enoyl-ACPNAD+ oxidoreductase (A-specific), encoded by Flavobacterium_sp._A33_bc77__testmultiplegenomes.RAST.CDS.1250.
- 6-methyl-trans-oct-2-enoyl-ACP + H+ + NADH => 6-methyl-octanoyl-ACP + NAD+ in the cytosol. 6-methyl-trans-oct-2-enoyl-ACPNAD+ oxidoreductase (A-specific), encoded by Flavobacterium_sp._A33_bc77__testmultiplegenomes.RAST.CDS.1250.
- 8-methyl-trans-dec-2-enoyl-ACP + H+ + NADH => 8-methyl-decanoyl-ACP + NAD+ in the cytosol. 8-methyl-trans-dec-2-enoyl-ACPNAD+ oxidoreductase (A-specific), encoded by Flavobacterium_sp._A33_bc77__testmultiplegenomes.RAST.CDS.1250.
- 8-methyl-trans-non-2-enoyl-ACP + H+ + NADH => 8-methyl-nonanoyl-ACP + NAD+ in the cytosol. 8-methyl-trans-non-2-enoyl-ACPNAD+ oxidoreductase (A-specific), encoded by Flavobacterium_sp._A33_bc77__testmultiplegenomes.RAST.CDS.1250.
- 9-methyl-trans-dec-2-enoyl-ACP + H+ + NADH => 9-methyl-decanoyl-ACP + NAD+ in the cytosol. 9-methyl-trans-dec-2-enoyl-ACPNAD+ oxidoreductase (A-specific), encoded by Flavobacterium_sp._A33_bc77__testmultiplegenomes.RAST.CDS.1250.
- 2-Methylprop-2-enoyl-CoA + H2O => (S)-3-Hydroxyisobutyryl-CoA in the cytosol. 3-hydroxyacyl-CoA dehydratase (3-hydroxyisobutyryl-CoA) (EC 4.2.1.17), encoded by Flavobacterium_sp._A33_bc77__testmultiplegenomes.RAST.CDS.2605.
- 2-methylcrotonoyl-CoA(4-) + H2O <=> (2S,3S)-3-hydroxy-2-methylbutanoyl-CoA(4-) in the cytosol. 2-Methylprop-2-enoyl-CoA (2-Methylbut-2-enoyl-CoA), encoded by Flavobacterium_sp._A33_bc77__testmultiplegenomes.RAST.CDS.2605.
- (2S,3S)-3-hydroxy-2-methylbutanoyl-CoA(4-) + NAD+ <=> 2-methylacetoacetyl-CoA(4-) + H+ + NADH in the cytosol. 3-hydroxyacyl-CoA dehydrogenase (2-Methylacetoacetyl-CoA) (EC 1.1.1.178, 1.1.1.35), encoded by Flavobacterium_sp._A33_bc77__testmultiplegenomes.RAST.CDS.1138 or Flavobacterium_sp._A33_bc77__testmultiplegenomes.RAST.CDS.1111.
- ATP + CoA + tetradecanoate (n-C14:0) => AMP + Diphosphate + Tetradecanoyl-CoA (n-C14:0CoA) in the cytosol. Fatty-Acid- Coenzyme A Ligase (Tetradecanoate), encoded by Flavobacterium_sp._A33_bc77__testmultiplegenomes.RAST.CDS.3544 or Flavobacterium_sp._A33_bc77__testmultiplegenomes.RAST.CDS.3763.
- FAD + Tetradecanoyl-CoA (n-C14:0CoA) <=> FADH2 + trans-Tetradec-2-enoyl-CoA in the cytosol. acyl-CoA dehydrogenase (tetradecanoyl-CoA) (EC 1.3.3.6, 1.3.8.7, 1.3.8.8), encoded by Flavobacterium_sp._A33_bc77__testmultiplegenomes.RAST.CDS.89 or Flavobacterium_sp._A33_bc77__testmultiplegenomes.RAST.CDS.1789.
- (S)-3-Hydroxytetradecanoyl-CoA <=> H2O + trans-Tetradec-2-enoyl-CoA in the cytosol. 3-hydroxyacyl-CoA dehydratase (3-hydroxytetradecanoyl-CoA) (EC 4.2.1.17, 4.2.1.74), encoded by Flavobacterium_sp._A33_bc77__testmultiplegenomes.RAST.CDS.2605.
- ATP + CoA + Hexadecanoate (n-C16:0) => AMP + Palmitoyl-CoA (n-C16:0CoA) + Diphosphate in the cytosol. C160 Fatty Acid Activation, encoded by Flavobacterium_sp._A33_bc77__testmultiplegenomes.RAST.CDS.3544 or Flavobacterium_sp._A33_bc77__testmultiplegenomes.RAST.CDS.3763.
- FAD + Palmitoyl-CoA (n-C16:0CoA) <=> FADH2 + trans-Hexadec-2-enoyl-CoA in the cytosol. acyl-CoA dehydrogenase (hexadecanoyl-CoA) (EC 1.3.3.6, 1.3.8.7, 1.3.8.8), encoded by Flavobacterium_sp._A33_bc77__testmultiplegenomes.RAST.CDS.3096 or (Flavobacterium_sp._A33_bc77__testmultiplegenomes.RAST.CDS.89 or Flavobacterium_sp._A33_bc77__testmultiplegenomes.RAST.CDS.1789).
- (S)-3-Hydroxyhexadecanoyl-CoA <=> H2O + trans-Hexadec-2-enoyl-CoA in the cytosol. 3-hydroxyacyl-CoA dehydratase (3-hydroxyhexadecanoyl-CoA) (EC 4.2.1.17, 4.2.1.74), encoded by Flavobacterium_sp._A33_bc77__testmultiplegenomes.RAST.CDS.2605.
- ATP + CoA + Hexadecenoate (n-C16:1) <=> AMP + Hexadecenoyl-CoA (n-C16:1CoA) + Diphosphate in the cytosol. Fatty-Acid- Coenzyme A Ligase (Hexadecenoate), encoded by Flavobacterium_sp._A33_bc77__testmultiplegenomes.RAST.CDS.3763 or Flavobacterium_sp._A33_bc77__testmultiplegenomes.RAST.CDS.3544.
- ATP + CoA + octadecanoate (n-C18:0) => AMP + Diphosphate + Stearoyl-CoA (n-C18:0CoA) in the cytosol. C180 Fatty Acid Activation, encoded by Flavobacterium_sp._A33_bc77__testmultiplegenomes.RAST.CDS.3544 or Flavobacterium_sp._A33_bc77__testmultiplegenomes.RAST.CDS.3763.
- ATP + CoA + octadecenoate (n-C18:1) => AMP + Octadecenoyl-CoA (n-C18:1CoA) + Diphosphate in the cytosol. C181 Fatty Acid Activation, encoded by Flavobacterium_sp._A33_bc77__testmultiplegenomes.RAST.CDS.3544 or Flavobacterium_sp._A33_bc77__testmultiplegenomes.RAST.CDS.3763.
- ATP + CoA + Fatty acid (Anteiso-C15:0) <=> fa4coa,Anteiso-C15:0 CoA Anteisopentadecanoyl-CoA + AMP + Diphosphate in the cytosol. fatty-acid--CoA ligase (ANTEISO15), encoded by Flavobacterium_sp._A33_bc77__testmultiplegenomes.RAST.CDS.3544 or Flavobacterium_sp._A33_bc77__testmultiplegenomes.RAST.CDS.3763.
- ATP + CoA + Fatty acid (Anteiso-C17:0) <=> fa12coa,Anteiso-C17:0 CoA Anteisoheptadecanoyl-CoA + AMP + Diphosphate in the cytosol. fatty-acid--CoA ligase (ANTEISO17), encoded by Flavobacterium_sp._A33_bc77__testmultiplegenomes.RAST.CDS.3544 or Flavobacterium_sp._A33_bc77__testmultiplegenomes.RAST.CDS.3763.
- ATP + CoA + Fatty acid (Iso-C14:0) <=> AMP + fa1coa,Iso-C14:0 CoA Isotetradecanoyl-CoA + Diphosphate in the cytosol. fatty-acid--CoA ligase (ISO14), encoded by Flavobacterium_sp._A33_bc77__testmultiplegenomes.RAST.CDS.3763 or Flavobacterium_sp._A33_bc77__testmultiplegenomes.RAST.CDS.3544.
- ATP + CoA + Fatty acid (Iso-C15:0) <=> AMP + fa3coa,Iso-C15:0 CoA Isopentadecanoyl-CoA + Diphosphate in the cytosol. fatty-acid--CoA ligase (ISO15), encoded by Flavobacterium_sp._A33_bc77__testmultiplegenomes.RAST.CDS.3544 or Flavobacterium_sp._A33_bc77__testmultiplegenomes.RAST.CDS.3763.
- ATP + CoA + Fatty acid (iso-C16:0) <=> AMP + fa6coa,Iso-C16:0 CoA Isohexadecanoyl-CoA + Diphosphate in the cytosol. fatty-acid--CoA ligase (ISO16), encoded by Flavobacterium_sp._A33_bc77__testmultiplegenomes.RAST.CDS.3544 or Flavobacterium_sp._A33_bc77__testmultiplegenomes.RAST.CDS.3763.
- ATP + CoA + Fatty acid (Iso-C17:0) <=> AMP + fa11coa, Iso-C17:0 CoA Isoheptadecanoyl-CoA + Diphosphate in the cytosol. fatty-acid--CoA ligase (ISO17), encoded by Flavobacterium_sp._A33_bc77__testmultiplegenomes.RAST.CDS.3544 or Flavobacterium_sp._A33_bc77__testmultiplegenomes.RAST.CDS.3763.
- Acetoacetyl-CoA + H+ + NADH <=> (S)-3-hydroxybutanoyl-CoA(4-) + NAD+ in the cytosol. 3-hydroxyacyl-CoA dehydrogenase (acetoacetyl-CoA) (EC 1.1.1.35), encoded by (Flavobacterium_sp._A33_bc77__testmultiplegenomes.RAST.CDS.1138 or Flavobacterium_sp._A33_bc77__testmultiplegenomes.RAST.CDS.1111) or Flavobacterium_sp._A33_bc77__testmultiplegenomes.RAST.CDS.2605 or Flavobacterium_sp._A33_bc77__testmultiplegenomes.RAST.CDS.3761.
- (S)-3-hydroxybutanoyl-CoA(4-) <=> crotonoyl-CoA(4-) + H2O in the cytosol. 3-hydroxyacyl-CoA dehydratase (3-hydroxybutanoyl-CoA) (EC 4.2.1.150, 4.2.1.17, 4.2.1.55), encoded by Flavobacterium_sp._A33_bc77__testmultiplegenomes.RAST.CDS.2605.
- 3-Oxohexanoyl-CoA + H+ + NADH <=> (S)-3-Hydroxyhexanoyl-CoA + NAD+ in the cytosol. 3-hydroxyacyl-CoA dehydrogenase (3-oxohexanoyl-CoA) (EC 1.1.1.211, 1.1.1.35), encoded by (Flavobacterium_sp._A33_bc77__testmultiplegenomes.RAST.CDS.1111 or Flavobacterium_sp._A33_bc77__testmultiplegenomes.RAST.CDS.1138) or Flavobacterium_sp._A33_bc77__testmultiplegenomes.RAST.CDS.3761.
- 3-Oxooctanoyl-CoA + H+ + NADH <=> (S)-3-Hydroxyoctanoyl-CoA + NAD+ in the cytosol. 3-hydroxyacyl-CoA dehydrogenase (3-oxooctanoyl-CoA) (EC 1.1.1.211, 1.1.1.35), encoded by Flavobacterium_sp._A33_bc77__testmultiplegenomes.RAST.CDS.3761.
- 3-Oxodecanoyl-CoA + H+ + NADH <=> (S)-3-Hydroxydecanoyl-CoA + NAD+ in the cytosol. 3-hydroxyacyl-CoA dehydrogenase (3-oxodecanoyl-CoA) (EC 1.1.1.211, 1.1.1.35), encoded by Flavobacterium_sp._A33_bc77__testmultiplegenomes.RAST.CDS.3761.
- 3-Oxododecanoyl-CoA + H+ + NADH <=> (S)-3-Hydroxydodecanoyl-CoA + NAD+ in the cytosol. 3-hydroxyacyl-CoA dehydrogenase (3-oxododecanoyl-CoA) (EC 1.1.1.211, 1.1.1.35), encoded by Flavobacterium_sp._A33_bc77__testmultiplegenomes.RAST.CDS.3761.
- 3-Oxotetradecanoyl-CoA + H+ + NADH <=> (S)-3-Hydroxytetradecanoyl-CoA + NAD+ in the cytosol. 3-hydroxyacyl-CoA dehydrogenase (3-oxotetradecanoyl-CoA) (EC 1.1.1.211, 1.1.1.35), encoded by Flavobacterium_sp._A33_bc77__testmultiplegenomes.RAST.CDS.3761.
- 3-oxopalmitoyl-CoA(4-) + H+ + NADH <=> (S)-3-Hydroxyhexadecanoyl-CoA + NAD+ in the cytosol. 3-hydroxyacyl-CoA dehydrogenase (3-oxohexadecanoyl-CoA) (EC 1.1.1.211, 1.1.1.35), encoded by Flavobacterium_sp._A33_bc77__testmultiplegenomes.RAST.CDS.3761.
- (3S)-3-Hydroxyadipyl-CoA + NAD+ => H+ + NADH + 3-Oxoadipyl-CoA in the cytosol. 3-hydroxyadipyl-CoA dehydrogenase (NADH) (EC 1.1.1.157, 1.1.1.35), encoded by Flavobacterium_sp._A33_bc77__testmultiplegenomes.RAST.CDS.1138 or Flavobacterium_sp._A33_bc77__testmultiplegenomes.RAST.CDS.1111.
- Acetyl-ACP + H+ + Malonyl-[acyl-carrier protein] => acyl carrier protein + Acetoacetyl-ACP + CO2 in the cytosol. beta-ketoacyl-ACP synthase (EC 2.3.1.-, 2.3.1.179, 2.3.1.180), encoded by Flavobacterium_sp._A33_bc77__testmultiplegenomes.RAST.CDS.654 or (Flavobacterium_sp._A33_bc77__testmultiplegenomes.RAST.CDS.2743 or Flavobacterium_sp._A33_bc77__testmultiplegenomes.RAST.CDS.2344).
- Acetoacetyl-ACP + H+ + NADPH <=> (3R)-3-Hydroxyacyl-[acyl-carrier protein] + NADP+ in the cytosol. 3-oxoacyl-[acyl-carrier-protein] reductase (n-C4:0) (EC 1.1.1.100), encoded by Flavobacterium_sp._A33_bc77__testmultiplegenomes.RAST.CDS.722.
- (3R)-3-Hydroxyacyl-[acyl-carrier protein] => But-2-enoyl-[acyl-carrier protein] + H2O in the cytosol. 3-hydroxyacyl-[acyl-carrier-protein] dehydratase (n-C4:0) (EC 4.2.1.58), encoded by Flavobacterium_sp._A33_bc77__testmultiplegenomes.RAST.CDS.655 or Flavobacterium_sp._A33_bc77__testmultiplegenomes.RAST.CDS.730.
- But-2-enoyl-[acyl-carrier protein] + H+ + NADH => Butyryl-ACP (n-C4:0ACP) + NAD+ in the cytosol. enoyl-[acyl-carrier-protein] reductase (NADH) (n-C4:0) (EC 2.3.1.-), encoded by Flavobacterium_sp._A33_bc77__testmultiplegenomes.RAST.CDS.1252 or Flavobacterium_sp._A33_bc77__testmultiplegenomes.RAST.CDS.1250.
- Butyryl-ACP (n-C4:0ACP) + H+ + Malonyl-[acyl-carrier protein] => 3-Oxohexanoyl-[acyl-carrier protein] + acyl carrier protein + CO2 in the cytosol. 3-oxoacyl-[acyl-carrier-protein] synthase (n-C6:0) (EC 2.3.1.86), encoded by Flavobacterium_sp._A33_bc77__testmultiplegenomes.RAST.CDS.654 or (Flavobacterium_sp._A33_bc77__testmultiplegenomes.RAST.CDS.2344 or Flavobacterium_sp._A33_bc77__testmultiplegenomes.RAST.CDS.2743).
- 3-Oxohexanoyl-[acyl-carrier protein] + H+ + NADPH <=> (R)-3-Hydroxyhexanoyl-[acyl-carrier protein] + NADP+ in the cytosol. 3-oxoacyl-[acyl-carrier-protein] reductase (n-C6:0) (EC 1.1.1.100, 2.3.1.-, 2.3.1.85), encoded by Flavobacterium_sp._A33_bc77__testmultiplegenomes.RAST.CDS.722.
- (R)-3-Hydroxyhexanoyl-[acyl-carrier protein] => H2O + trans-Hex-2-enoyl-[acyl-carrier protein] in the cytosol. 3-hydroxyacyl-[acyl-carrier-protein] dehydratase (n-C6:0) (EC 2.3.1.-, 2.3.1.85, 2.3.1.86), encoded by Flavobacterium_sp._A33_bc77__testmultiplegenomes.RAST.CDS.655 or Flavobacterium_sp._A33_bc77__testmultiplegenomes.RAST.CDS.730.
- H+ + NADH + trans-Hex-2-enoyl-[acyl-carrier protein] => Hexanoyl-ACP (n-C6:0ACP) + NAD+ in the cytosol. enoyl-[acyl-carrier-protein] reductase (NADH) (n-C6:0) (EC 2.3.1.-), encoded by Flavobacterium_sp._A33_bc77__testmultiplegenomes.RAST.CDS.1252 or Flavobacterium_sp._A33_bc77__testmultiplegenomes.RAST.CDS.1250.
- H+ + Hexanoyl-ACP (n-C6:0ACP) + Malonyl-[acyl-carrier protein] => 3-Oxooctanoyl-[acyl-carrier protein] + acyl carrier protein + CO2 in the cytosol. 3-oxoacyl-[acyl-carrier-protein] synthase (n-C8:0) (EC 2.3.1.86), encoded by Flavobacterium_sp._A33_bc77__testmultiplegenomes.RAST.CDS.654 or (Flavobacterium_sp._A33_bc77__testmultiplegenomes.RAST.CDS.2344 or Flavobacterium_sp._A33_bc77__testmultiplegenomes.RAST.CDS.2743).
- 3-Oxooctanoyl-[acyl-carrier protein] + H+ + NADPH <=> (R)-3-Hydroxyoctanoyl-[acyl-carrier protein] + NADP+ in the cytosol. 3-oxoacyl-[acyl-carrier-protein] reductase (n-C8:0) (EC 1.1.1.100, 2.3.1.-, 2.3.1.85), encoded by Flavobacterium_sp._A33_bc77__testmultiplegenomes.RAST.CDS.722.
- (R)-3-Hydroxyoctanoyl-[acyl-carrier protein] => H2O + trans-Oct-2-enoyl-[acyl-carrier protein] in the cytosol. 3-hydroxyacyl-[acyl-carrier-protein] dehydratase (n-C8:0) (EC 2.3.1.-, 2.3.1.85, 2.3.1.86), encoded by Flavobacterium_sp._A33_bc77__testmultiplegenomes.RAST.CDS.730 or Flavobacterium_sp._A33_bc77__testmultiplegenomes.RAST.CDS.655.
- H+ + NADH + trans-Oct-2-enoyl-[acyl-carrier protein] => NAD+ + Octanoyl-ACP (n-C8:0ACP) in the cytosol. enoyl-[acyl-carrier-protein] reductase (NADH) (n-C8:0) (EC 2.3.1.-), encoded by Flavobacterium_sp._A33_bc77__testmultiplegenomes.RAST.CDS.1252 or Flavobacterium_sp._A33_bc77__testmultiplegenomes.RAST.CDS.1250.
- H+ + Malonyl-[acyl-carrier protein] + Octanoyl-ACP (n-C8:0ACP) => 3-Oxodecanoyl-[acyl-carrier protein] + acyl carrier protein + CO2 in the cytosol. 3-oxoacyl-[acyl-carrier-protein] synthase (n-C10:0) (EC 2.3.1.86), encoded by Flavobacterium_sp._A33_bc77__testmultiplegenomes.RAST.CDS.654 or (Flavobacterium_sp._A33_bc77__testmultiplegenomes.RAST.CDS.2743 or Flavobacterium_sp._A33_bc77__testmultiplegenomes.RAST.CDS.2344).
- 3-Oxodecanoyl-[acyl-carrier protein] + H+ + NADPH <=> (R)-3-Hydroxydecanoyl-[acyl-carrier protein] + NADP+ in the cytosol. 3-oxoacyl-[acyl-carrier-protein] reductase (n-C10:0) (EC 1.1.1.100, 2.3.1.-, 2.3.1.85), encoded by Flavobacterium_sp._A33_bc77__testmultiplegenomes.RAST.CDS.722.

Subsystem: Fatty acid synthesis